# Metabolic pathways - Mariniblastus fucicola (part 5 of 7)
KEGG pathway mff01100
Organism: Mariniblastus fucicola (Prokaryotes > Bacteria > Planctomycetota > Mariniblastus)
Genes are placed on KEGG's reference pathway by orthology. The organism may not use every step.

Further reactions:
  S-Methyl-5-thio-D-ribulose 1-phosphate <=> 2,3-Diketo-5-methylthiopentyl-1-phosphate. S-Methyl-5-thio-D-ribulose 1-phosphate <=> 2,3-Diketo-5-methylthiopentyl-1-phosphate + H2O (R07392, EC 4.2.1.109). Catalysed by methylthioribulose-1-phosphate dehydratase: mtnB (MFFC18_45440).
  2,3-Diketo-5-methylthiopentyl-1-phosphate <=> 1,2-Dihydroxy-5-(methylthio)pent-1-en-3-one. 2,3-Diketo-5-methylthiopentyl-1-phosphate + H2O <=> 1,2-Dihydroxy-5-(methylthio)pent-1-en-3-one + Orthophosphate (R07395, EC 3.1.3.77). Catalysed by enolase-phosphatase E1: mtnC (MFFC18_46630).
  1,2-Dihydroxy-5-(methylthio)pent-1-en-3-one <=> 4-Methylthio-2-oxobutanoic acid. 1,2-Dihydroxy-5-(methylthio)pent-1-en-3-one + Oxygen <=> 4-Methylthio-2-oxobutanoic acid + Formate (R07364, EC 1.13.11.54). Catalysed by 1,2-dihydroxy-3-keto-5-methylthiopentene dioxygenase: mtnD (MFFC18_46610).
  Uroporphyrinogen III <=> Precorrin 2. 2 S-Adenosyl-L-methionine + Uroporphyrinogen III <=> 2 S-Adenosyl-L-homocysteine + Precorrin 2 (R03194, EC 2.1.1.107). Catalysed by uroporphyrin-III C-methyltransferase: sumT (MFFC18_43970).
  Sirohydrochlorin <=> Cobalt-sirohydrochlorin. Sirohydrochlorin + Cobalt ion <=> Cobalt-sirohydrochlorin + 2 H+ (R05807, EC 4.99.1.3). Catalysed by sirohydrochlorin cobaltochelatase: MFFC18_43980.
  Geranylgeranyl diphosphate <=> Prephytoene diphosphate. 2 Geranylgeranyl diphosphate <=> Diphosphate + Prephytoene diphosphate (R02065, EC 2.5.1.32). Catalysed by 15-cis-phytoene synthase: crtB (MFFC18_10160).
  Prephytoene diphosphate <=> 15-cis-Phytoene. Prephytoene diphosphate <=> Diphosphate + 15-cis-Phytoene (R04218, EC 2.5.1.32). Catalysed by 15-cis-phytoene synthase: crtB.
  trans-Anhydromevalonate 5-phosphate <=> Isopentenyl phosphate. trans-Anhydromevalonate 5-phosphate <=> Isopentenyl phosphate + CO2 (R12895, EC 4.1.1.126). Catalysed by flavin prenyltransferase: MFFC18_03380.
  5-Oxopentanoate <=> Glutarate. 5-Oxopentanoate + NAD+ + H2O <=> Glutarate + NADH + H+ (R02401, EC 1.2.1.20). Catalysed by succinate-semialdehyde dehydrogenase / glutarate-semialdehyde dehydrogenase: gabD1 (MFFC18_29800).
  L-2-Aminoadipate 6-semialdehyde <=> L-2-Aminoadipate (R13037). Catalysed by L-aminoadipate-semialdehyde dehydrogenase: iolA (MFFC18_00440).
  Uridine <=> alpha-D-Ribose 1-phosphate. Uridine + Orthophosphate <=> Uracil + alpha-D-Ribose 1-phosphate (R01876, EC 2.4.2.2). Catalysed by pyrimidine-nucleoside phosphorylase: pdp (MFFC18_06840).
  D-Ribulose 1-phosphate <=> Glycerone phosphate. D-Ribulose 1-phosphate <=> Glycerone phosphate + Glycolaldehyde (R12696, EC 4.1.2.17). Catalysed by L-fuculose-phosphate aldolase: fucA (MFFC18_36090).
  Demethylmenaquinol <=> Menaquinol. Demethylmenaquinol + S-Adenosyl-L-methionine <=> Menaquinol + S-Adenosyl-L-homocysteine (R09736, EC 2.1.1.163). Catalysed by demethylmenaquinone methyltransferase / 2-methoxy-6-polyprenyl-1,4-benzoquinol methylase: ubiE_1 (MFFC18_03370).
  4-Hydroxybenzoate + all-trans-Polyprenyl diphosphate <=> 4-Hydroxy-3-polyprenylbenzoate. all-trans-Polyprenyl diphosphate + 4-Hydroxybenzoate <=> 4-Hydroxy-3-polyprenylbenzoate + Diphosphate (R05000, EC 2.5.1.39). Catalysed by 4-hydroxybenzoate polyprenyltransferase: ubiA (MFFC18_03400).
  4-Hydroxy-3-polyprenylbenzoate <=> 2-Polyprenylphenol. 2-Polyprenylphenol + CO2 <=> 4-Hydroxy-3-polyprenylbenzoate (R04985, EC 4.1.1.98). Catalysed by 4-hydroxy-3-polyprenylbenzoate decarboxylase: MFFC18_49160; flavin prenyltransferase: MFFC18_03380.
  2-Methoxy-6-all-trans-polyprenyl-1,4-benzoquinol <=> 5-Methoxy-2-methyl-3-(all-trans-polyprenyl)benzene-1,4-diol. S-Adenosyl-L-methionine + 2-Methoxy-6-all-trans-polyprenyl-1,4-benzoquinol <=> S-Adenosyl-L-homocysteine + 5-Methoxy-2-methyl-3-(all-trans-polyprenyl)benzene-1,4-diol (R09737, EC 2.1.1.201). Catalysed by demethylmenaquinone methyltransferase / 2-methoxy-6-polyprenyl-1,4-benzoquinol methylase: ubiE_1.
  Xylitol <=> D-Xylulose. Xylitol + NAD+ <=> D-Xylulose + NADH + H+ (R01896, EC 1.1.1.14). Catalysed by L-iditol 2-dehydrogenase: gutB_1 (MFFC18_02360).
  D-Xylulose <=> D-Xylulose 5-phosphate. ATP + D-Xylulose <=> ADP + D-Xylulose 5-phosphate (R01639, EC 2.7.1.17). Catalysed by xylulokinase: xylB (MFFC18_22820).
  Cob(II)yrinate a,c diamide <=> Adenosyl cobyrinate a,c diamide. 2 ATP + 2 Cob(II)yrinate a,c diamide + [Reduced NADPH---hemoprotein reductase] <=> 2 Triphosphate + 2 Adenosyl cobyrinate a,c diamide + [Oxidized NADPH---hemoprotein reductase] (R12184, EC 2.5.1.17). Catalysed by cob(I)alamin adenosyltransferase: yvqK (MFFC18_49090).
  trans-Cinnamate <=> cis-3-(3-Carboxyethenyl)-3,5-cyclohexadiene-1,2-diol. trans-Cinnamate + Oxygen + NADH + H+ <=> cis-3-(3-Carboxyethenyl)-3,5-cyclohexadiene-1,2-diol + NAD+ (R06783, EC 1.14.12.19). Catalysed by 3-phenylpropionate/trans-cinnamate dioxygenase ferredoxin component: ndoA (MFFC18_29650).
  Phenylacetic acid <=> Phenylacetyl-CoA. ATP + Phenylacetic acid + CoA <=> AMP + Diphosphate + Phenylacetyl-CoA (R02539, EC 6.2.1.30). Catalysed by phenylacetate-CoA ligase: paaK (MFFC18_40310).
  5-Carboxy-2-pentenoyl-CoA <=> (3S)-3-Hydroxyadipyl-CoA. 5-Carboxy-2-pentenoyl-CoA + H2O <=> (3S)-3-Hydroxyadipyl-CoA (R06942, EC 4.2.1.17). Catalysed by 3-hydroxyacyl-CoA dehydrogenase / enoyl-CoA hydratase / 3-hydroxybutyryl-CoA epimerase: fadB_1.
  (3S)-3-Hydroxyadipyl-CoA <=> 3-Oxoadipyl-CoA. (3S)-3-Hydroxyadipyl-CoA + NAD+ <=> 3-Oxoadipyl-CoA + NADH + H+ (R06941, EC 1.1.1.35). Catalysed by 3-hydroxyacyl-CoA dehydrogenase / enoyl-CoA hydratase / 3-hydroxybutyryl-CoA epimerase: fadB_1.
  L-Leucine <=> 4-Methyl-2-oxopentanoate. L-Leucine + 2-Oxoglutarate <=> 4-Methyl-2-oxopentanoate + L-Glutamate (R01090, EC 2.6.1.42). Catalysed by branched-chain amino acid aminotransferase: ilvE.
  4-Methyl-2-oxopentanoate + Thiamin diphosphate <=> 3-Methyl-1-hydroxybutyl-ThPP + CO2 (R07601, EC 1.2.4.4). Catalysed by 2-oxoisovalerate dehydrogenase E1 component: bfmBAB (MFFC18_09840).
  3-Methyl-1-hydroxybutyl-ThPP + Enzyme N6-(lipoyl)lysine <=> [Dihydrolipoyllysine-residue (2-methylpropanoyl)transferase] S-(3-methylbutanoyl)dihydrolipoyllysine + Thiamin diphosphate (R07602, EC 1.2.4.4). Catalysed by 2-oxoisovalerate dehydrogenase E1 component: bfmBAB.
  3-Methylcrotonyl-CoA <=> 3-Methylglutaconyl-CoA. ATP + 3-Methylcrotonyl-CoA + HCO3- <=> ADP + Orthophosphate + 3-Methylglutaconyl-CoA (R04138, EC 6.4.1.4). Catalysed by 3-methylcrotonyl-CoA carboxylase beta subunit: MFFC18_24960.
  3-Methylglutaconyl-CoA <=> (S)-3-Hydroxy-3-methylglutaryl-CoA. (S)-3-Hydroxy-3-methylglutaryl-CoA <=> 3-Methylglutaconyl-CoA + H2O (R02085, EC 4.2.1.18). Catalysed by methylglutaconyl-CoA hydratase: echA8 (MFFC18_09960), caiD (MFFC18_45470).
  Isopenicillin N <=> Penicillin N (R04147, EC 5.1.1.17). Catalysed by isopenicillin-N epimerase: cefD (MFFC18_08200).
  CO2 <=> Formylmethanofuran. Formylmethanofuran + 2 Oxidized ferredoxin + H2O <=> Methanofuran + 2 Reduced ferredoxin + CO2 + 2 H+ (R03015, EC 1.2.7.12). Catalysed by formylmethanofuran dehydrogenase subunit A: fhcA (MFFC18_37520); formylmethanofuran dehydrogenase subunit B: MFFC18_40370; formylmethanofuran dehydrogenase subunit C: fhcC (MFFC18_15670).
  Formylmethanofuran <=> 5-Formyl-5,6,7,8-tetrahydromethanopterin. Formylmethanofuran + 5,6,7,8-Tetrahydromethanopterin <=> Methanofuran + 5-Formyl-5,6,7,8-tetrahydromethanopterin (R03390, EC 2.3.1.101). Catalysed by formylmethanofuran--tetrahydromethanopterin N-formyltransferase: fhcD (MFFC18_20420).
  5-Formyl-5,6,7,8-tetrahydromethanopterin <=> 5,10-Methenyltetrahydromethanopterin. 5,10-Methenyltetrahydromethanopterin + H2O <=> 5-Formyl-5,6,7,8-tetrahydromethanopterin + H+ (R03464, EC 3.5.4.27). Catalysed by methenyltetrahydromethanopterin cyclohydrolase: mch (MFFC18_17580).
  Anthraniloyl-CoA <=> 2-Methylquinolin-4-ol. Anthraniloyl-CoA + 2 Malonyl-CoA <=> 2-Methylquinolin-4-ol + 3 CO2 + 3 CoA (R12049, EC 2.3.1.-). Catalysed by acyl carrier protein: acpXL (MFFC18_40040), acpP_2 (MFFC18_46250).
  Indoleglycerol phosphate <=> Indole. Indoleglycerol phosphate <=> Indole + D-Glyceraldehyde 3-phosphate (R02340, EC 4.2.1.20). Catalysed by tryptophan synthase alpha chain: trpA; tryptophan synthase beta chain: trpB.
  Acetate <=> Acetyl phosphate. ATP + Acetate <=> ADP + Acetyl phosphate (R00315, EC 2.7.2.1). Catalysed by acetate kinase: ackA (MFFC18_25170).
  Acetate <=> Acetyl-CoA. ATP + Acetate + CoA <=> AMP + Diphosphate + Acetyl-CoA (R00235, EC 6.2.1.1). Catalysed by acetyl-CoA synthetase: acsA (MFFC18_16030), acs_2 (MFFC18_30940).
  5,10-Methylenetetrahydrofolate <=> 5-Methyltetrahydrofolate. 5-Methyltetrahydrofolate + NAD+ <=> 5,10-Methylenetetrahydrofolate + NADH + H+ (R07168, EC 1.5.1.54). Catalysed by methylenetetrahydrofolate reductase (NADH): metF (MFFC18_50360).
  O-Phospho-L-serine <=> N-[(2S)-2-Amino-2-carboxyethyl]-L-glutamate. O-Phospho-L-serine + L-Glutamate <=> N-[(2S)-2-Amino-2-carboxyethyl]-L-glutamate + Orthophosphate (R11705, EC 2.5.1.140). Catalysed by N-(2-amino-2-carboxyethyl)-L-glutamate synthase: sbnA (MFFC18_37640).
  Thiamin monophosphate <=> Thiamine. Thiamin monophosphate + H2O <=> Thiamine + Orthophosphate (R02135, EC 3.1.3.1, 3.1.3.100). Catalysed by alkaline phosphatase: phoA; ribosome biogenesis GTPase / thiamine phosphate phosphatase: rsgA_1 (MFFC18_27180), rsgA_2 (MFFC18_51150).
  2-trans,6-trans-Farnesal <=> Farnesoic acid. 2-trans,6-trans-Farnesal + NAD+ + H2O <=> Farnesoic acid + NADH + H+ (R08146, EC 1.2.1.3). Catalysed by aldehyde dehydrogenase (NAD+): aldA.
  L-Threonine <=> 2-Oxobutanoate. L-Threonine <=> 2-Oxobutanoate + Ammonia (R00996, EC 4.3.1.19). Catalysed by threonine dehydratase: ilvA.
  (Gal)1 (GlcNAc)2 (S)1 <=> (Gal)1 (GlcNAc)1 (S)1. G13074 + H2O <=> G01391 + N-Acetyl-D-glucosamine (R07809, EC 3.2.1.52). Catalysed by hexosaminidase: exo_I (MFFC18_20210).
  (Gal)1 (GlcNAc)2 (S)2 <=> (Gal)1 (GlcNAc)1 (S)1. G13073 + H2O <=> G01391 + N-Acetyl-D-glucosamine 6-sulfate (R07810, EC 3.2.1.52). Catalysed by hexosaminidase: exo_I.
  7,8-Dihydroneopterin 3'-triphosphate <=> 6-Pyruvoyltetrahydropterin. 7,8-Dihydroneopterin 3'-triphosphate <=> 6-Pyruvoyltetrahydropterin + Triphosphate (R04286, EC 4.2.3.12). Catalysed by 6-pyruvoyltetrahydropterin/6-carboxytetrahydropterin synthase: queD_1, queD_2, MFFC18_40210.
  Ammonia <=> L-Glutamine. ATP + L-Glutamate + Ammonia <=> ADP + Orthophosphate + L-Glutamine (R00253, EC 6.3.1.2). Catalysed by glutamine synthetase: glnII (MFFC18_06530), glnA (MFFC18_08310).
  2,4-Bis(acetamido)-2,4,6-trideoxy-beta-L-altropyranose <=> Pseudaminic acid. 2,4-Bis(acetamido)-2,4,6-trideoxy-beta-L-altropyranose + Phosphoenolpyruvate + H2O <=> Pseudaminic acid + Orthophosphate (R09841, EC 2.5.1.97). Catalysed by pseudaminic acid synthase: pseI (MFFC18_01580).
  (2R)-O-Phospho-3-sulfolactate <=> (2R)-3-Sulfolactate. (2R)-O-Phospho-3-sulfolactate + H2O <=> (2R)-3-Sulfolactate + Orthophosphate (R05789, EC 3.1.3.71). Catalysed by 2-phosphosulfolactate phosphatase: comB (MFFC18_03310).
  (2R)-3-Sulfolactate <=> 3-Sulfopyruvate. (2R)-3-Sulfolactate + NAD+ <=> 3-Sulfopyruvate + NADH + H+ (R07136, EC 1.1.1.37). Catalysed by malate dehydrogenase: mdh.
  D-Glucuronate <=> D-Fructuronate (R01482, EC 5.3.1.12). Catalysed by glucuronate isomerase: uxaC.
  3-(4-Hydroxyphenyl)pyruvate <=> Homogentisate. 3-(4-Hydroxyphenyl)pyruvate + Oxygen <=> Homogentisate + CO2 (R02521, EC 1.13.11.27). Catalysed by 4-hydroxyphenylpyruvate dioxygenase: hpd (MFFC18_30900).
  Homogentisate <=> 4-Maleylacetoacetate. Homogentisate + Oxygen <=> 4-Maleylacetoacetate (R02519, EC 1.13.11.5). Catalysed by homogentisate 1,2-dioxygenase: hmgA (MFFC18_30920).
  O-Phospho-L-homoserine <=> L-Threonine. O-Phospho-L-homoserine + H2O <=> L-Threonine + Orthophosphate (R01466, EC 4.2.3.1). Catalysed by threonine synthase: thrC (MFFC18_41570).
  L-Xylulose 5-phosphate <=> L-Ribulose 5-phosphate. L-Ribulose 5-phosphate <=> L-Xylulose 5-phosphate (R03244, EC 5.1.3.22). Catalysed by L-ribulose-5-phosphate 3-epimerase: MFFC18_40440, MFFC18_50610.
  3-Aminopropanal <=> beta-Alanine. 3-Aminopropanal + NAD+ + H2O <=> beta-Alanine + NADH + H+ (R00904, EC 1.2.1.3). Catalysed by aldehyde dehydrogenase (NAD+): aldA.
  8-Amino-7-(carboxyamino)nonanoate <=> Dethiobiotin. 8-Amino-7-(carboxyamino)nonanoate + ATP <=> Dethiobiotin + ADP + Orthophosphate (R12934, EC 6.3.3.3). Catalysed by dethiobiotin synthetase: bioD1.
  CDP-3,6-dideoxy-D-glucose <=> CDP-3,6-dideoxy-D-mannose (R04266, EC 5.1.3.10). Catalysed by CDP-paratose 2-epimerase: rfbE (MFFC18_31990).
  UDP-N-acetyl-2-amino-2-deoxy-D-glucuronate <=> UDP-2-acetamido-2-deoxy-alpha-D-ribo-hex-3-uluronate. UDP-N-acetyl-2-amino-2-deoxy-D-glucuronate + NAD+ <=> UDP-2-acetamido-2-deoxy-alpha-D-ribo-hex-3-uluronate + NADH + H+ (R10140, EC 1.1.1.335). Catalysed by UDP-N-acetyl-2-amino-2-deoxyglucuronate dehydrogenase: gfo_4 (MFFC18_27070).
  Decaprenol phosphate + UDP-N-acetyl-D-glucosamine <=> GlcNAc-pyrophosphoryldecaprenol. UDP-N-acetyl-D-glucosamine + Decaprenol phosphate <=> UMP + GlcNAc-pyrophosphoryldecaprenol (R12075, EC 2.7.8.35). Catalysed by UDP-GlcNAc:undecaprenyl-phosphate/decaprenyl-phosphate GlcNAc-1-phosphate transferase: tagO (MFFC18_36910).
  N-Acetyl-alpha-D-galactosamine 1-phosphate <=> UDP-N-acetyl-D-galactosamine. UTP + N-Acetyl-alpha-D-galactosamine 1-phosphate <=> Diphosphate + UDP-N-acetyl-D-galactosamine (R10183, EC 2.7.7.83). Catalysed by UDP-N-acetylglucosamine/UDP-N-acetylgalactosamine diphosphorylase: MFFC18_38430.
  1D-myo-Inositol 3-phosphate <=> myo-Inositol. 1D-myo-Inositol 3-phosphate + H2O <=> myo-Inositol + Orthophosphate (R01187, EC 3.1.3.25). Catalysed by myo-inositol-1(or 4)-monophosphatase: suhB_1 (MFFC18_01870), suhB_2 (MFFC18_07380), suhB_3 (MFFC18_35600).
  N4-Acetylaminobutanal <=> 4-Acetamidobutanoate. N4-Acetylaminobutanal + NAD+ + H2O <=> 4-Acetamidobutanoate + NADH + H+ (R05050, EC 1.2.1.3). Catalysed by aldehyde dehydrogenase (NAD+): aldA.
  1-Acyl-sn-glycerol 3-phosphate <=> Phosphatidate. Phosphatidate + CoA <=> 1-Acyl-sn-glycerol 3-phosphate + Acyl-CoA (R02241, EC 2.3.1.51). Catalysed by 1-acyl-sn-glycerol-3-phosphate acyltransferase: plsC (MFFC18_19790).
  (S)-1-Pyrroline-5-carboxylate <=> L-Proline. L-Proline + NAD+ <=> (S)-1-Pyrroline-5-carboxylate + NADH + H+ (R01248, EC 1.5.1.2). Catalysed by pyrroline-5-carboxylate reductase: proC.
  4-Amino-5-hydroxymethyl-2-methylpyrimidine diphosphate + 4-Methyl-5-(2-phosphooxyethyl)thiazole <=> Thiamin monophosphate. 4-Amino-5-hydroxymethyl-2-methylpyrimidine diphosphate + 4-Methyl-5-(2-phosphooxyethyl)thiazole <=> Diphosphate + Thiamin monophosphate (R03223, EC 2.5.1.3). Catalysed by thiamine-phosphate pyrophosphorylase: thiE.
  1,6-Anhydro-N-acetyl-beta-muramate <=> N-Acetylmuramic acid 6-phosphate. ATP + 1,6-Anhydro-N-acetyl-beta-muramate + H2O <=> ADP + N-Acetylmuramic acid 6-phosphate (R12755, EC 2.7.1.170). Catalysed by anhydro-N-acetylmuramic acid kinase: MFFC18_27390.
  Prephenate <=> Phenylpyruvate. Prephenate <=> Phenylpyruvate + H2O + CO2 (R01373, EC 4.2.1.51). Catalysed by chorismate mutase / prephenate dehydratase: pheA.
  Phenylpyruvate <=> L-Phenylalanine. L-Phenylalanine + 2-Oxoglutarate <=> Phenylpyruvate + L-Glutamate (R00694, EC 2.6.1.1). Catalysed by aspartate aminotransferase: aspC_1, MFFC18_42120; aspartate aminotransferase: aspC_2.
  Succinate semialdehyde <=> Succinate. Succinate semialdehyde + NAD+ + H2O <=> Succinate + NADH + H+ (R00713, EC 1.2.1.16). Catalysed by succinate-semialdehyde dehydrogenase / glutarate-semialdehyde dehydrogenase: gabD1.
  Succinate semialdehyde <=> Succinate. Succinate semialdehyde + NADP+ + H2O <=> Succinate + NADPH + H+ (R00714, EC 1.2.1.16, 1.2.1.79). Catalysed by succinate-semialdehyde dehydrogenase / glutarate-semialdehyde dehydrogenase: gabD1.
  alpha-D-Glucose 6-phosphate <=> D-Glucose 1-phosphate. D-Glucose 1-phosphate <=> alpha-D-Glucose 6-phosphate (R00959, EC 5.4.2.2). Catalysed by phosphoglucomutase: pgcA.
  Phosphatidate <=> CDP-diacylglycerol. CTP + Phosphatidate <=> Diphosphate + CDP-diacylglycerol (R01799, EC 2.7.7.41). Catalysed by phosphatidate cytidylyltransferase: cdsA_1 (MFFC18_06520), cdsA_2 (MFFC18_19580), cdsA_3 (MFFC18_39160).
  L-Arogenate <=> L-Phenylalanine. L-Arogenate <=> L-Phenylalanine + H2O + CO2 (R00691, EC 4.2.1.51). Catalysed by chorismate mutase / prephenate dehydratase: pheA.
  UDP-glucuronate <=> UDP-D-xylose. UDP-glucuronate <=> UDP-D-xylose + CO2 (R01384, EC 4.1.1.35). Catalysed by UDP-glucuronate decarboxylase: MFFC18_36130.
  N-Acylsphingosine <=> Glucosylceramide. UDP-glucose + N-Acylsphingosine <=> UDP + Glucosylceramide (R01497, EC 2.4.1.80). Catalysed by ceramide glucosyltransferase: MFFC18_31760.
  gamma-L-Glutamyl-L-cysteine <=> Glutathione. ATP + gamma-L-Glutamyl-L-cysteine + Glycine <=> ADP + Orthophosphate + Glutathione (R00497, EC 6.3.2.3). Catalysed by glutathione synthase: gshB_1 (MFFC18_02420), gshB_2 (MFFC18_37020).
  Thiosulfate <=> Tetrathionate. 2 Thiosulfate + 2 Ferricytochrome c <=> Tetrathionate + 2 Ferrocytochrome c (R00029, EC 1.8.2.2). Catalysed by thiosulfate dehydrogenase: MFFC18_15680.
  GDP-4-dehydro-6-deoxy-D-mannose <=> GDP-L-fucose. GDP-L-fucose + NADP+ <=> GDP-4-dehydro-6-deoxy-D-mannose + NADPH + H+ (R05692, EC 1.1.1.271). Catalysed by GDP-L-fucose synthase: fcl (MFFC18_01300).
  UDP-N-acetyl-alpha-D-glucosamine <=> UDP-N-acetyl-D-mannosamine (R00420, EC 5.1.3.14). Catalysed by UDP-N-acetylglucosamine 2-epimerase (non-hydrolysing): wecB (MFFC18_01500).
  Ubiquinone + NADH + H+ => Ubiquinol + NAD+. Ubiquinone + NADH + H+ + 4 H+ <=> Ubiquinol + NAD+ + 4 H+ (R11945, EC 7.1.1.2). Catalysed by NADH-quinone oxidoreductase subunit L: MFFC18_09090; NADH-quinone oxidoreductase subunit M: nuoM (MFFC18_09080).
  D-Ribose 5-phosphate <=> 5-Phospho-alpha-D-ribose 1-diphosphate. ATP + D-Ribose 5-phosphate <=> AMP + 5-Phospho-alpha-D-ribose 1-diphosphate (R01049, EC 2.7.6.1). Catalysed by ribose-phosphate pyrophosphokinase: prs (MFFC18_28700).
  2-Oxoadipate <=> Glutaryl-CoA. 2-Oxoadipate + CoA + NAD+ <=> Glutaryl-CoA + CO2 + NADH + H+ (R01933, EC 1.2.1.-). Catalysed by dihydrolipoyl dehydrogenase: lpdA, lpd; 2-oxoglutarate dehydrogenase E2 component (dihydrolipoamide succinyltransferase): sucB.
  Malonyl-[acyl-carrier protein] + Hexadecanoyl-[acp] <=> 3-Oxostearoyl-[acp]. Hexadecanoyl-[acp] + Malonyl-[acyl-carrier protein] <=> 3-Oxostearoyl-[acp] + Acyl-carrier protein + CO2 (R07762, EC 2.3.1.179). Catalysed by 3-oxoacyl-[acyl-carrier-protein] synthase II: fabF_1, fabF_2, fabF_3, fabF_4, fabF_5.
  3-Oxostearoyl-[acp] <=> (3R)-3-Hydroxyoctadecanoyl-[acyl-carrier protein]. 3-Oxostearoyl-[acp] + NADPH + H+ <=> (3R)-3-Hydroxyoctadecanoyl-[acyl-carrier protein] + NADP+ (R07763, EC 1.1.1.100). Catalysed by 3-oxoacyl-[acyl-carrier protein] reductase: fabG_3, fabG_4, fabG_5, fabG_6, fabG_9.
  (3R)-3-Hydroxyoctadecanoyl-[acyl-carrier protein] <=> (2E)-Octadecenoyl-[acp]. (3R)-3-Hydroxyoctadecanoyl-[acyl-carrier protein] <=> (2E)-Octadecenoyl-[acp] + H2O (R07764, EC 2.3.1.-, 4.2.1.-). Catalysed by 3-hydroxyacyl-[acyl-carrier-protein] dehydratase: fabZ_1, fabZ_2, fabZ_3, fabZ_4, fabZ_5.
  (2E)-Octadecenoyl-[acp] <=> Octadecanoyl-[acyl-carrier protein]. (2E)-Octadecenoyl-[acp] + NADH + H+ <=> Octadecanoyl-[acyl-carrier protein] + NAD+ (R07765, EC 1.3.1.9). Catalysed by enoyl-[acyl-carrier protein] reductase I: fabI_1, fabI_2.
  Octanoic acid <=> [Lipoyl-carrier protein E2]-N6-octanoyl-L-lysine. ATP + Octanoic acid + Lipoyl-carrier protein E2 <=> [Lipoyl-carrier protein E2]-N6-octanoyl-L-lysine + AMP + Diphosphate (R12429, EC 6.3.1.20). Catalysed by lipoate---protein ligase: lplA (MFFC18_15750).
  Retinol <=> Retinal. Retinol + NAD+ <=> Retinal + NADH + H+ (R02124, EC 1.1.1.1). Catalysed by alcohol dehydrogenase, propanol-preferring: MFFC18_15010.
  CoA <=> Acyl-carrier protein. CoA + Apo-[acyl-carrier protein] <=> Adenosine 3',5'-bisphosphate + Acyl-carrier protein (R01625, EC 2.7.8.7). Catalysed by holo-[acyl-carrier protein] synthase: acpS (MFFC18_12510); enterobactin synthetase component D / holo-[acyl-carrier protein] synthase: npt (MFFC18_20050).
  (S)-3-Hydroxybutanoyl-CoA <=> (R)-3-Hydroxybutanoyl-CoA (R03276, EC 5.1.2.3). Catalysed by 3-hydroxyacyl-CoA dehydrogenase / enoyl-CoA hydratase / 3-hydroxybutyryl-CoA epimerase: fadB_1.
  L-Glutamate <=> L-Glutamine. L-Glutamine + H2O <=> L-Glutamate + Ammonia (R00256, EC 3.5.1.2, 6.3.5.5). Catalysed by carbamoyl-phosphate synthase large subunit: carB; carbamoyl-phosphate synthase small subunit: carA; phosphoribosylformylglycinamidine synthase subunit PurQ / glutaminase: purQ.
  2-Oxoglutarate <=> L-Glutamate. 2 L-Glutamate + NADP+ <=> L-Glutamine + 2-Oxoglutarate + NADPH + H+ (R00114, EC 1.4.1.13). Catalysed by glutamate synthase (NADPH) large chain: gltB_2; glutamate synthase (NADPH) small chain: gltB_1.
  L-Glutamate <=> (S)-1-Pyrroline-5-carboxylate. (S)-1-Pyrroline-5-carboxylate + NAD+ + 2 H2O <=> L-Glutamate + NADH + H+ (R00707, EC 1.2.1.88). Catalysed by RHH-type transcriptional regulator, proline utilization regulon repressor / proline dehydrogenase / delta 1-pyrroline-5-carboxylate dehydrogenase: putA.
  2-Oxoglutarate <=> L-Glutamate. L-Glutamate + NAD+ + H2O <=> 2-Oxoglutarate + Ammonia + NADH + H+ (R00243, EC 1.4.1.2, 1.4.1.3). Catalysed by glutamate dehydrogenase (NAD(P)+): gdhA_1; glutamate dehydrogenase: gdh (MFFC18_01600).
  (4R)-4-Hydroxy-2-oxoglutarate <=> L-erythro-4-Hydroxyglutamate. L-erythro-4-Hydroxyglutamate + 2-Oxoglutarate <=> (4R)-4-Hydroxy-2-oxoglutarate + L-Glutamate (R05052, EC 2.6.1.1). Catalysed by aspartate aminotransferase: aspC_1, MFFC18_42120; aspartate aminotransferase: aspC_2.
  L-erythro-4-Hydroxyglutamate <=> L-1-Pyrroline-3-hydroxy-5-carboxylate. L-1-Pyrroline-3-hydroxy-5-carboxylate + NAD+ + 2 H2O <=> L-erythro-4-Hydroxyglutamate + NADH + H+ (R04444, EC 1.2.1.88). Catalysed by RHH-type transcriptional regulator, proline utilization regulon repressor / proline dehydrogenase / delta 1-pyrroline-5-carboxylate dehydrogenase: putA.
  L-erythro-4-Hydroxyglutamate <=> L-1-Pyrroline-3-hydroxy-5-carboxylate. L-1-Pyrroline-3-hydroxy-5-carboxylate + NADP+ + 2 H2O <=> L-erythro-4-Hydroxyglutamate + NADPH + H+ (R04445, EC 1.2.1.88). Catalysed by RHH-type transcriptional regulator, proline utilization regulon repressor / proline dehydrogenase / delta 1-pyrroline-5-carboxylate dehydrogenase: putA.
  L-erythro-4-Hydroxyglutamate <=> L-4-Hydroxyglutamate semialdehyde. L-erythro-4-Hydroxyglutamate + NADH + H+ <=> L-4-Hydroxyglutamate semialdehyde + NAD+ + H2O (R05051, EC 1.2.1.88). Catalysed by RHH-type transcriptional regulator, proline utilization regulon repressor / proline dehydrogenase / delta 1-pyrroline-5-carboxylate dehydrogenase: putA.
  Hydroxypyruvate <=> 2-Hydroxy-3-oxopropanoate (R01394, EC 5.3.1.22). Catalysed by hydroxypyruvate isomerase: hyi (MFFC18_30050).
  Glycine <=> L-2-Amino-3-oxobutanoic acid. Acetyl-CoA + Glycine <=> CoA + L-2-Amino-3-oxobutanoic acid (R00371, EC 2.3.1.29). Catalysed by glycine C-acetyltransferase: kbl (MFFC18_07690).
  Glycine <=> L-Threonine. L-Threonine <=> Glycine + Acetaldehyde (R00751, EC 4.1.2.48). Catalysed by threonine aldolase: ltaA (MFFC18_31140).
  L-Threonine <=> L-2-Amino-3-oxobutanoic acid. L-Threonine + NAD+ <=> L-2-Amino-3-oxobutanoic acid + NADH + H+ (R01465, EC 1.1.1.103). Catalysed by threonine 3-dehydrogenase: tdh (MFFC18_07700).
  alpha-Aminopropiononitrile <=> Alanine. alpha-Aminopropiononitrile + 2 H2O <=> Alanine + Ammonia (R03542, EC 3.5.5.1). Catalysed by nitrilase: nitA (MFFC18_08010).
  gamma-Amino-gamma-cyanobutanoate <=> Glutamate. gamma-Amino-gamma-cyanobutanoate + 2 H2O <=> Glutamate + Ammonia (R01887, EC 3.5.5.1). Catalysed by nitrilase: nitA.
  L-Aspartate <=> D-Aspartate (R00491, EC 5.1.1.13). Catalysed by aspartate racemase: racX (MFFC18_13590).
  Pyruvate <=> (S)-Lactate. (S)-Lactate + 2 Ferricytochrome c <=> Pyruvate + 2 Ferrocytochrome c + 2 H+ (R00196, EC 1.1.2.3). Catalysed by L-lactate dehydrogenase (cytochrome): lldD (MFFC18_12920).
  Acetate <=> Acetyl adenylate. ATP + Acetate <=> Diphosphate + Acetyl adenylate (R00316, EC 6.2.1.1). Catalysed by acetyl-CoA synthetase: acsA, acs_2.
  Acetyl adenylate <=> Acetyl-CoA. Acetyl adenylate + CoA <=> AMP + Acetyl-CoA (R00236, EC 6.2.1.1). Catalysed by acetyl-CoA synthetase: acsA, acs_2.
  Acetaldehyde <=> Acetate. Acetaldehyde + NAD+ + H2O <=> Acetate + NADH + H+ (R00710, EC 1.2.1.3). Catalysed by aldehyde dehydrogenase (NAD+): aldA.
  Acetaldehyde <=> Phosphonoacetaldehyde. Phosphonoacetaldehyde + H2O <=> Acetaldehyde + Orthophosphate (R00747, EC 3.11.1.1). Catalysed by phosphonoacetaldehyde hydrolase: phnX (MFFC18_39430).
  alpha-D-Ribose 1,2-cyclic phosphate 5-phosphate <=> D-Ribose 1,5-bisphosphate. alpha-D-Ribose 1,2-cyclic phosphate 5-phosphate + H2O <=> D-Ribose 1,5-bisphosphate (R10205, EC 3.1.4.55). Catalysed by phosphoribosyl 1,2-cyclic phosphate phosphodiesterase: phnP (MFFC18_38220).
  Acetyl phosphate <=> Acetate. Acetyl phosphate + H2O <=> Acetate + Orthophosphate (R00317, EC 3.6.1.7). Catalysed by acylphosphatase: acyP (MFFC18_24170).
  L-Cysteate <=> 3-Sulfopyruvate. L-Cysteate + 2-Oxoglutarate <=> 3-Sulfopyruvate + L-Glutamate (R02433, EC 2.6.1.1). Catalysed by aspartate aminotransferase: aspC_1, MFFC18_42120; aspartate aminotransferase: aspC_2.
  D-Alanine <=> D-Alanyl-D-alanine. ATP + 2 D-Alanine <=> ADP + Orthophosphate + D-Alanyl-D-alanine (R01150, EC 6.3.2.4). Catalysed by D-alanine-D-alanine ligase: ddl (MFFC18_09890).
  Pyruvate <=> Mercaptopyruvate. Mercaptopyruvate + Thioredoxin <=> Hydrogen sulfide + Pyruvate + Thioredoxin disulfide (R03105, EC 2.8.1.2). Catalysed by thiosulfate/3-mercaptopyruvate sulfurtransferase: sseA (MFFC18_05170).
  3-Sulfinylpyruvate <=> 3-Sulfino-L-alanine. 3-Sulfino-L-alanine + 2-Oxoglutarate <=> 3-Sulfinylpyruvate + L-Glutamate (R02619, EC 2.6.1.1). Catalysed by aspartate aminotransferase: aspC_1, MFFC18_42120; aspartate aminotransferase: aspC_2.
  L-Cysteine + [Enzyme]-cysteine <=> [Enzyme]-S-sulfanylcysteine. [Enzyme]-cysteine + L-Cysteine <=> [Enzyme]-S-sulfanylcysteine + L-Alanine (R07460, EC 2.8.1.7). Catalysed by cysteine desulfurase: iscS_1 (MFFC18_26230), iscS_2 (MFFC18_37150), iscS_3 (MFFC18_50810), iscS_4 (MFFC18_52000).
  Mercaptopyruvate <=> L-Cysteine. L-Cysteine + 2-Oxoglutarate <=> Mercaptopyruvate + Glutamate (R00896, EC 2.6.1.1). Catalysed by aspartate aminotransferase: aspC_1, MFFC18_42120; aspartate aminotransferase: aspC_2.
  Oxaloacetate <=> Phosphoenolpyruvate. Diphosphate + Oxaloacetate <=> Orthophosphate + Phosphoenolpyruvate + CO2 (R00346, EC 4.1.1.38). Catalysed by phosphoenolpyruvate carboxykinase (diphosphate): MFFC18_05900.
  Phosphoenolpyruvate <=> Pyruvate. Nucleoside triphosphate + Pyruvate <=> NDP + Phosphoenolpyruvate (R02320, EC 2.7.1.40). Catalysed by pyruvate kinase: pyk.
  Glyoxylate <=> Glycolate. Glycolate + NAD+ <=> Glyoxylate + NADH + H+ (R00717, EC 1.1.1.29). Catalysed by glycerate dehydrogenase: hprA.
  2-Oxoglutarate <=> Succinyl-CoA. 2-Oxoglutarate + CoA + NAD+ <=> Succinyl-CoA + CO2 + NADH + H+ (R08549, EC 1.2.1.105). Catalysed by 2-oxoglutarate dehydrogenase E1 component: sucA; dihydrolipoyl dehydrogenase: lpdA, lpd; 2-oxoglutarate dehydrogenase E2 component (dihydrolipoamide succinyltransferase): sucB.
  D-Glutamate <=> D-Glutamine. D-Glutamine + H2O <=> D-Glutamate + Ammonia (R01579, EC 3.5.1.2). Catalysed by phosphoribosylformylglycinamidine synthase subunit PurQ / glutaminase: purQ.
  2-Methylprop-2-enoyl-CoA <=> (S)-3-Hydroxyisobutyryl-CoA. 2-Methylprop-2-enoyl-CoA + H2O <=> (S)-3-Hydroxyisobutyryl-CoA (R04224, EC 4.2.1.17). Catalysed by 3-hydroxyacyl-CoA dehydrogenase / enoyl-CoA hydratase / 3-hydroxybutyryl-CoA epimerase: fadB_1.
  (S)-3-Hydroxyisobutyrate <=> (S)-Methylmalonate semialdehyde. (S)-3-Hydroxyisobutyrate + NAD+ <=> (S)-Methylmalonate semialdehyde + NADH + H+ (R05066, EC 1.1.1.31). Catalysed by 3-hydroxyisobutyrate dehydrogenase: garR (MFFC18_41370).
  (S)-Methylmalonate semialdehyde <=> Methylmalonate. (S)-Methylmalonate semialdehyde + NAD+ + H2O <=> Methylmalonate + NADH + H+ (R03869, EC 1.2.1.3). Catalysed by aldehyde dehydrogenase (NAD+): aldA.
  D-Phenylalanine <=> Phenylpyruvate. D-Phenylalanine + H2O + Quinone <=> Phenylpyruvate + Ammonia + Hydroquinone (R01374, EC 1.4.5.1). Catalysed by D-amino-acid dehydrogenase: dadA (MFFC18_23980).
  Phenylpyruvate <=> 2-Hydroxyphenylacetate. Phenylpyruvate + Oxygen <=> 2-Hydroxyphenylacetate + CO2 (R01372, EC 1.13.11.27). Catalysed by 4-hydroxyphenylpyruvate dioxygenase: hpd.
  Phenylacetic acid <=> Phenylacetaldehyde. Phenylacetaldehyde + NAD+ + H2O <=> Phenylacetic acid + NADH + H+ (R02536, EC 1.2.1.39). Catalysed by phenylacetaldehyde dehydrogenase: feaB (MFFC18_05950).
  L-Phenylalanine <=> 2-Phenylacetamide. L-Phenylalanine + Oxygen <=> 2-Phenylacetamide + CO2 (R00698, EC 1.11.1.21). Catalysed by catalase-peroxidase: katG_1 (MFFC18_27240), katG_2 (MFFC18_48720).
  L-Phenylalanine <=> L-Tyrosine. Tetrahydrobiopterin + L-Phenylalanine + Oxygen <=> Dihydrobiopterin + L-Tyrosine + H2O (R01795, EC 1.14.16.1). Catalysed by phenylalanine-4-hydroxylase: phhA (MFFC18_35550).
  4-Hydroxyphenylacetaldehyde <=> 4-Hydroxyphenylacetate. 4-Hydroxyphenylacetaldehyde + NAD+ + H2O <=> 4-Hydroxyphenylacetate + NADH + H+ (R02695, EC 1.2.1.39). Catalysed by phenylacetaldehyde dehydrogenase: feaB.
